A KEGG organism pathway
Organism: Campylobacter fetus subsp. venerealis 97/608 (Prokaryotes > Bacteria > Campylobacterota > Campylobacter)
Projected from a reference pathway through KEGG orthologs, so not all of it need apply to this organism.

[Reaction sequence 1]
(1) Oxaloacetate => Phosphoenolpyruvate. ATP + Oxaloacetate <=> ADP + Phosphoenolpyruvate + CO2 (R00341, EC 4.1.1.49). Catalysed by phosphoenolpyruvate carboxykinase (ATP): pckA (CFV97608_1444).
(2) Phosphoenolpyruvate <=> 2-Phospho-D-glycerate. 2-Phospho-D-glycerate <=> Phosphoenolpyruvate + H2O (R00658, EC 4.2.1.11). Catalysed by enolase 1/2/3: eno (CFV97608_0203).
(3) 2-Phospho-D-glycerate <=> 3-Phospho-D-glycerate (R01518, EC 5.4.2.12). Catalysed by 2,3-bisphosphoglycerate-independent phosphoglycerate mutase: pgm (CFV97608_1499).
(4) 3-Phospho-D-glycerate <=> 3-Phospho-D-glyceroyl phosphate. ATP + 3-Phospho-D-glycerate <=> ADP + 3-Phospho-D-glyceroyl phosphate (R01512, EC 2.7.2.3). Catalysed by phosphoglycerate kinase: pgk (CFV97608_1567).
(5) 3-Phospho-D-glyceroyl phosphate <=> D-Glyceraldehyde 3-phosphate. D-Glyceraldehyde 3-phosphate + Orthophosphate + NAD+ <=> 3-Phospho-D-glyceroyl phosphate + NADH + H+ (R01061, EC 1.2.1.12). Catalysed by glyceraldehyde 3-phosphate dehydrogenase (phosphorylating): gapA (CFV97608_1568).
(6) D-Glyceraldehyde 3-phosphate <=> Glycerone phosphate (R01015, EC 5.3.1.1). Catalysed by triosephosphate isomerase (TIM): tpiA (CFV97608_1566).
(7) Glycerone phosphate + D-Glyceraldehyde 3-phosphate <=> D-Fructose 1,6-bisphosphate. D-Fructose 1,6-bisphosphate <=> Glycerone phosphate + D-Glyceraldehyde 3-phosphate (R01068, EC 4.1.2.13). Catalysed by fructose-bisphosphate aldolase, class II: fbaA (CFV97608_0559).
(8) D-Fructose 1,6-bisphosphate => D-Fructose 6-phosphate. D-Fructose 1,6-bisphosphate + H2O <=> D-Fructose 6-phosphate + Orthophosphate (R00762, EC 3.1.3.11). Catalysed by fructose-1,6-bisphosphatase I: fbp (CFV97608_0859).

[Reaction sequence 2 (genes listed for only part of it)]
(1) alpha-D-Glucose => alpha-D-Glucose 6-phosphate. Reaction R01786 or R02189 or R09085. No gene is listed for this step.
(2) alpha-D-Glucose 6-phosphate <=> D-Fructose 6-phosphate (R13199, EC 5.3.1.9). Catalysed by glucose-6-phosphate isomerase: pgi (CFV97608_0079).
(3) D-Fructose 6-phosphate => D-Fructose 1,6-bisphosphate. Reaction R00756 or R05805. No gene is listed for this step.
(4) D-Fructose 1,6-bisphosphate <=> Glycerone phosphate + D-Glyceraldehyde 3-phosphate. Reaction R01068 (fbaA), as in step 7 of reaction sequence 1.
(5) Glycerone phosphate <=> D-Glyceraldehyde 3-phosphate. Reaction R01015 (tpiA), as in step 6 of reaction sequence 1.
(6) D-Glyceraldehyde 3-phosphate <=> 3-Phospho-D-glyceroyl phosphate. Reaction R01061 (gapA), as in step 5 of reaction sequence 1.
(7) 3-Phospho-D-glyceroyl phosphate <=> 3-Phospho-D-glycerate. Reaction R01512 (pgk), as in step 4 of reaction sequence 1.
(8) 3-Phospho-D-glycerate <=> 2-Phospho-D-glycerate. Reaction R01518 (pgm), as in step 3 of reaction sequence 1.
(9) 2-Phospho-D-glycerate <=> Phosphoenolpyruvate. Reaction R00658 (eno), as in step 2 of reaction sequence 1.
(10) Phosphoenolpyruvate => Pyruvate. ATP + Pyruvate <=> ADP + Phosphoenolpyruvate (R00200, EC 2.7.1.40). Catalysed by pyruvate kinase: pykF (CFV97608_0676).

[Further reactions]
Pyruvate <=> Acetyl-CoA. 2 Reduced ferredoxin + Acetyl-CoA + CO2 + 2 H+ <=> 2 Oxidized ferredoxin + Pyruvate + CoA (R01196, EC 1.2.7.1, 1.2.7.11). Catalysed by 2-oxoglutarate/2-oxoacid ferredoxin oxidoreductase subunit alpha: oorA (CFV97608_0969); 2-oxoglutarate/2-oxoacid ferredoxin oxidoreductase subunit beta: oorB (CFV97608_0968); pyruvate-ferredoxin/flavodoxin oxidoreductase: por (CFV97608_0393).
alpha-D-Glucose 6-phosphate <=> beta-D-Glucose 6-phosphate (R02739, EC 5.3.1.9). Catalysed by glucose-6-phosphate isomerase: pgi.
alpha-D-Glucose 6-phosphate <=> beta-D-Fructose 6-phosphate (R02740, EC 5.3.1.9). Catalysed by glucose-6-phosphate isomerase: pgi.
D-Glucose 1-phosphate <=> alpha-D-Glucose 6-phosphate (R00959, EC 5.4.2.2). Catalysed by phosphomannomutase / phosphoglucomutase: CFV97608_0103.

This pathway is Glycolysis / Gluconeogenesis - Campylobacter fetus subsp. venerealis 97/608.
KEGG pathway cfx00010
Class: Metabolism > Carbohydrate metabolism

[Modules complete in this genome]
Glycolysis, core module involving three-carbon compounds (M00002)
Gluconeogenesis, oxaloacetate => fructose-6P (M00003)
Pyruvate oxidation, pyruvate => acetyl-CoA (M00307)
